Pathway: Glycerophospholipid metabolism - Oryza sativa japonica (Japanese rice) (RAPDB)
KEGG pathway dosa00564
Organism: Oryza sativa japonica (Japanese rice) (RAPDB) (Eukaryotes > Plants > Monocots > Grass family)
Projected from a reference pathway through KEGG orthologs, so not all of it need apply to this organism.
Class: Metabolism > Lipid metabolism

[Reactions]
Phosphatidate => 1,2-Diacyl-sn-glycerol. Phosphatidate + H2O <=> 1,2-Diacyl-sn-glycerol + Orthophosphate (R02239, EC 3.1.3.4). Catalysed by phosphatidate phosphatase LPIN: (RAP-DB) Os05g0462400 (Os05g0462400); diacylglycerol diphosphate phosphatase / phosphatidate phosphatase: (RAP-DB) Os01g0139600 (Os01g0139600), (RAP-DB) Os01g0666000 (Os01g0666000), (RAP-DB) Os01g0693300 (Os01g0693300), (RAP-DB) Os05g0549900 (Os05g0549900), (RAP-DB) Os08g0359100 (Os08g0359100), Os08g0359200, (RAP-DB) Os09g0308900 (Os09g0308900).
1,2-Diacyl-sn-glycerol => Phosphatidate. ATP + 1,2-Diacyl-sn-glycerol <=> ADP + Phosphatidate (R02240, EC 2.7.1.107). Catalysed by diacylglycerol kinase (ATP): (RAP-DB) Os01g0783200 (Os01g0783200), (RAP-DB) Os02g0787800 (Os02g0787800), (RAP-DB) Os04g0634700 (Os04g0634700), (RAP-DB) Os08g0178700 (Os08g0178700), (RAP-DB) Os12g0576900 (Os12g0576900).
Phosphatidylcholine => Choline phosphate + 1,2-Diacyl-sn-glycerol. Phosphatidylcholine + H2O <=> 1,2-Diacyl-sn-glycerol + Choline phosphate (R01312, EC 3.1.4.3). Catalysed by phospholipase C: Os01g0102000.
Phosphatidylcholine => 1-Acyl-sn-glycero-3-phosphocholine. Phosphatidylcholine + H2O <=> 1-Acyl-sn-glycero-3-phosphocholine + Fatty acid (R01315, EC 3.1.1.4). Catalysed by TAG lipase / steryl ester hydrolase / phospholipase A2 / LPA acyltransferase: Os01g0762000, Os03g0810900.
1-Acyl-sn-glycero-3-phosphocholine => Phosphatidylcholine. Acyl-CoA + 1-Acyl-sn-glycero-3-phosphocholine <=> CoA + Phosphatidylcholine (R01318, EC 2.3.1.23). Catalysed by lysophospholipid acyltransferase: Os02g0676000.
sn-Glycerol 3-phosphate <=> Glycerone phosphate. sn-Glycerol 3-phosphate + NAD+ <=> Glycerone phosphate + NADH + H+ (R00842, EC 1.1.1.8). Catalysed by glycerol-3-phosphate dehydrogenase (NAD+): (RAP-DB) Os01g0801600 (Os01g0801600), (RAP-DB) Os01g0939600 (Os01g0939600), (RAP-DB) Os01g0971600 (Os01g0971600), (RAP-DB) Os05g0495700 (Os05g0495700), Os07g0229800.
1-Acyl-sn-glycerol 3-phosphate => Phosphatidate. Phosphatidate + CoA <=> 1-Acyl-sn-glycerol 3-phosphate + Acyl-CoA (R02241, EC 2.3.1.51). Catalysed by 1-acyl-sn-glycerol-3-phosphate acyltransferase: (RAP-DB) Os10g0497100 (Os10g0497100); lysocardiolipin and lysophospholipid acyltransferase: (RAP-DB) Os01g0782500 (Os01g0782500), (RAP-DB) Os05g0502200 (Os05g0502200); lysophospholipid acyltransferase: Os02g0676000; TAG lipase / steryl ester hydrolase / phospholipase A2 / LPA acyltransferase: Os01g0762000, Os03g0810900.
sn-Glycerol 3-phosphate <=> Glycerone phosphate. sn-Glycerol 3-phosphate + FAD <=> Glycerone phosphate + FADH2 (R00848, EC 1.1.5.3). Catalysed by glycerol-3-phosphate dehydrogenase: (RAP-DB) Os04g0224900 (Os04g0224900).
sn-Glycerol 3-phosphate => 1-Acyl-sn-glycerol 3-phosphate. sn-Glycerol 3-phosphate + Acyl-CoA <=> 1-Acyl-sn-glycerol 3-phosphate + CoA (R00851, EC 2.3.1.15). Catalysed by glycerol-3-phosphate O-acyltransferase: (RAP-DB) Os10g0577900 (Os10g0577900); glycerol-3-phosphate O-acyltransferase 3/4: (RAP-DB) Os07g0531600 (Os07g0531600); glycerol-3-phosphate acyltransferase: Os01g0252700, (RAP-DB) Os01g0299300 (Os01g0299300), (RAP-DB) Os01g0329000 (Os01g0329000), (RAP-DB) Os01g0631400 (Os01g0631400), (RAP-DB) Os01g0855000 (Os01g0855000), Os02g0114400, Os03g0832800, (RAP-DB) Os05g0280500 (Os05g0280500), (RAP-DB) Os05g0457800 (Os05g0457800), (RAP-DB) Os11g0679700 (Os11g0679700), (RAP-DB) Os12g0563000 (Os12g0563000).
CDP-glycerol => sn-Glycerol 3-phosphate. CDP-glycerol + H2O <=> CMP + sn-Glycerol 3-phosphate (R00855, EC 3.6.1.16). Catalysed by manganese-dependent ADP-ribose/CDP-alcohol diphosphatase: (RAP-DB) Os07g0688000 (Os07g0688000), (RAP-DB) Os08g0557200 (Os08g0557200).
Acyl-CoA + sn-Glycerol 3-phosphate => 2-Acyl-sn-glycerol 3-phosphate. sn-Glycerol 3-phosphate + Acyl-CoA <=> 2-Acyl-sn-glycerol 3-phosphate + CoA (R06872, EC 2.3.1.198). Catalysed by glycerol-3-phosphate acyltransferase: Os01g0252700, (RAP-DB) Os01g0299300, (RAP-DB) Os01g0329000, (RAP-DB) Os01g0631400, (RAP-DB) Os01g0855000, Os02g0114400, Os03g0832800, (RAP-DB) Os05g0280500, (RAP-DB) Os05g0457800, (RAP-DB) Os11g0679700, (RAP-DB) Os12g0563000.
Phosphatidylethanolamine => Ethanolamine phosphate + 1,2-Diacyl-sn-glycerol. Phosphatidylethanolamine + H2O <=> 1,2-Diacyl-sn-glycerol + Ethanolamine phosphate (R02052, EC 3.1.4.3). Catalysed by phospholipase C: Os01g0102000.
Phosphatidylethanolamine => 1-Acyl-sn-glycero-3-phosphoethanolamine. Phosphatidylethanolamine + H2O <=> 1-Acyl-sn-glycero-3-phosphoethanolamine + Fatty acid (R02053, EC 3.1.1.4). Catalysed by TAG lipase / steryl ester hydrolase / phospholipase A2 / LPA acyltransferase: Os01g0762000, Os03g0810900.
1-Acyl-sn-glycero-3-phosphoethanolamine => Phosphatidylethanolamine. Phosphatidylethanolamine + CoA <=> 1-Acyl-sn-glycero-3-phosphoethanolamine + Acyl-CoA (R04480, EC 2.3.1.23). Catalysed by lysophospholipid acyltransferase: Os02g0676000.
Phosphatidylglycerol => 1,2-Diacyl-sn-glycerol + 1,2-Diacyl-sn-glycerol. Phosphatidylglycerol + H2O <=> 1,2-Diacyl-sn-glycerol + sn-Glycerol 3-phosphate (R02027, EC 3.1.4.3). Catalysed by phospholipase C: Os01g0102000.
Monolysocardiolipin => Cardiolipin. Acyl-CoA + Monolysocardiolipin <=> CoA + Cardiolipin (R09037, EC 2.3.1.-). Catalysed by lysocardiolipin and lysophospholipid acyltransferase: (RAP-DB) Os01g0782500, (RAP-DB) Os05g0502200.
1-Acylglycerophosphoinositol => 1-Phosphatidyl-D-myo-inositol. Acyl-CoA + 1-Acylglycerophosphoinositol <=> CoA + 1-Phosphatidyl-D-myo-inositol (R09034, EC 2.3.1.-). Catalysed by lysocardiolipin and lysophospholipid acyltransferase: (RAP-DB) Os01g0782500, (RAP-DB) Os05g0502200; lysophospholipid acyltransferase: Os02g0676000.
1-Acyl-sn-glycero-3-phosphoserine => Phosphatidylserine. Acyl-CoA + 1-Acyl-sn-glycero-3-phosphoserine <=> CoA + Phosphatidylserine (R09035, EC 2.3.1.-). Catalysed by lysophospholipid acyltransferase: Os02g0676000.
1-Acyl-sn-glycero-3-phosphoglycerol => Phosphatidylglycerol. Acyl-CoA + 1-Acyl-sn-glycero-3-phosphoglycerol <=> CoA + Phosphatidylglycerol (R09036, EC 2.3.1.-). Catalysed by lysocardiolipin and lysophospholipid acyltransferase: (RAP-DB) Os01g0782500, (RAP-DB) Os05g0502200; lysophospholipid acyltransferase: Os02g0676000.

[Compounds on the reference map, across all species]
Acyl-CoA; L-Serine; Acetaldehyde; sn-Glycerol 3-phosphate; Glycerone phosphate; Choline; Phosphatidylcholine; Ethanolamine; CDP-diacylglycerol; CDP-choline; Phosphatidylglycerol; Ethanolamine phosphate; Phosphatidylethanolamine; Phosphatidate; CDP-glycerol; CDP-ethanolamine; Choline phosphate; sn-Glycerol 1-phosphate; 1,2-Diacyl-sn-glycerol; sn-Glycero-3-phosphocholine; 1-Acyl-sn-glycerol 3-phosphate; 1-Phosphatidyl-D-myo-inositol; N-Methylethanolamine phosphate; sn-Glycero-3-phosphoethanolamine; Phosphatidyl-N-methylethanolamine; Acetylcholine; Phosphatidylserine; Acylglycerone phosphate; 1-Acylglycerophosphoinositol; L-Serine-phosphoethanolamine; Phosphatidylglycerophosphate; 2-Acyl-sn-glycerol 3-phosphate; 1-Acyl-sn-glycero-3-phosphocholine; 2-Acyl-sn-glycero-3-phosphocholine; Phosphatidyl-N-dimethylethanolamine; 1-Acyl-sn-glycero-3-phosphoethanolamine; 3-(O-Geranylgeranyl)-sn-glycerol 1-phosphate; 2,3-Bis-(O-geranylgeranyl)-sn-glycerol 1-phosphate; 2-Acyl-sn-glycero-3-phosphoethanolamine; 2-Acyl-sn-glycero-3-phosphoserine; Aminoacyl-phosphatidylglycerol; Cardiolipin; Triethanolamine; Diethanolamine; Phosphodimethylethanolamine; CDP-2,3-bis-(O-geranylgeranyl)-sn-glycerol; 1-Acyl-sn-glycero-3-phosphoserine; 1-Acyl-sn-glycero-3-phosphoglycerol; Monolysocardiolipin; Diacylglycerylhomoserine; Diacylglyceryl-N,N,N-trimethylhomoserine; 2,3-Bis-(O-geranylgeranyl)-sn-glycero-1-phospho-L-serine; 2,3-Bis-(O-phytanyl)-sn-glycerol 1-phosphate; Heptaprenylglyceryl phosphate; Heptaprenylglycerol; Diacetylheptaprenylglycerol

[Modules complete in this genome]
Phosphatidylethanolamine (PE) biosynthesis, ethanolamine => PE (M00092)

[Related pathways]
Glycolysis / Gluconeogenesis; Glycine, serine and threonine metabolism; Glycerolipid metabolism; Inositol phosphate metabolism; Glycosylphosphatidylinositol (GPI)-anchor biosynthesis; Ether lipid metabolism; Pyruvate metabolism

[References]
Racenis PV et al. The acyl dihydroxyacetone phosphate pathway enzymes for glycerolipid biosynthesis are present in the yeast Saccharomyces cerevisiae. J Bacteriol 174:5702-10 (1992) PMID:1512203
Taniyama Y et al. Cloning and expression of a novel lysophospholipase which structurally resembles lecithin cholesterol acyltransferase. Biochem Biophys Res Commun 257:50-6 (1999) doi:10.1006/bbrc.1999.0411
Athenstaedt K and Daum G. Phosphatidic acid, a key intermediate in lipid metabolism. Eur J Biochem 266:1-16 (1999) doi:10.1046/j.1432-1327.1999.00822.x
Shields DJ et al. Membrane topography of human phosphatidylethanolamine N-methyltransferase. J Biol Chem 278:2956-62 (2003) doi:10.1074/jbc.M210904200
Martinez-Morales F et al. Pathways for phosphatidylcholine biosynthesis in bacteria. Microbiology 149:3461-71 (2003) doi:10.1099/mic.0.26522-0
Burgermeister M et al. Contribution of different pathways to the supply of phosphatidylethanolamine and phosphatidylcholine to mitochondrial membranes of the yeast Saccharomyces cerevisiae. Biochim Biophys Acta 1686:161-8 (2004) doi:10.1016/j.bbalip.2004.09.007
Hsu L et al. Isolation and characterization of Escherichia coli K-12 mutants lacking both 2-acyl-glycerophosphoethanolamine acyltransferase and acyl-acyl carrier protein synthetase activity. J Biol Chem 266:13783-8 (1991) PMID:1649829
Stone SJ and Vance JE. Phosphatidylserine synthase-1 and -2 are localized to mitochondria-associated membranes. J Biol Chem 275:34534-40 (2000) doi:10.1074/jbc.M002865200
